Organism: Helicobacter pylori Shi470
Category: Metabolite Pathway / Metabolic
Propagated by homology from SMP0002051

Description
L-Carnitine can stimulate anaerobic growth of E.coli when exogenous electron acceptors (i.e. nitrate, etc.) are absent. During anaerobic growth, E.coli can reduce L-carnitine to γ-butyrobetaine by CoA-linked intermediates when carbon and nitrogen are present in the system. Therefore, L-carnitine may act as external electron acceptor for anaerobic growth as well as generation of an osmoprotectant for cell.

Pathway: L-Carnitine Degradation I (SMP0469886)